Nucleotide interconversion in Parabacteroides distasonis ATCC 8503
Subsystem of AGORA 1.03 Parabacteroides distasonis ATCC 8503, a genome-scale metabolic model of Parabacteroides distasonis ATCC 8503. It holds 66 reactions and 35 genes.

reaction | equation | compartment | EC | gene rule | PMID
2,3-Cyclic UMP 3-nucleotidohydrolase | 2,3-cyclic UMP(1-) + H2O → 3-UMP(2-) + H+ | cytosol | - | 435591.18.peg.1922 or 435591.18.peg.1470 or 435591.18.peg.1831 | -
2,3-Cyclic CMP 3-nucleotidohydrolase | 2,3-Cyclic CMP + H2O → 3-cmp + H+ | cytosol | - | 435591.18.peg.1922 or 435591.18.peg.1470 or 435591.18.peg.1831 | -
2,3-Cyclic AMP 3-nucleotidohydrolase | 2,3-Cyclic AMP + H2O → 3-AMP(2-) + H+ | cytosol | - | 435591.18.peg.1922 or 435591.18.peg.1470 or 435591.18.peg.1831 | -
2,3-Cyclic GMP 3-nucleotidohydrolase | 2,3-Cyclic GMP + H2O → 3-GMP + H+ | cytosol | - | 435591.18.peg.1922 or 435591.18.peg.1470 or 435591.18.peg.1831 | -
Adenylate Kinase | AMP + ATP ⇌ 2 ADP | cytosol | 2.7.4.3 | 435591.18.peg.1930 | -
adenylate kinase (Inorganic triphosphate) | AMP + triphosphate(5-) ⇌ ADP + Diphosphate | cytosol | 2.7.4.3 | 435591.18.peg.1930 | -
Adentylate Kinase (GTP) | AMP + GTP ⇌ ADP + GDP | cytosol | 2.7.4.10, 2.7.4.4 | 435591.18.peg.1930 | -
Adenylate Cyclase | ATP → 3,5-cyclic AMP(1-) + Diphosphate | cytosol | 4.6.1.1 | 435591.18.peg.1013 or (435591.18.peg.1016 or 435591.18.peg.1014 or 435591.18.peg.1015) | -
Adenylyl-Selenate Kinase | Adenylylselenate + ATP → 3-Phosphoadenylylselenate + ADP + H+ | cytosol | 2.7.1.25 | 435591.18.peg.799 | -
Adenylosuccinate Synthase | L-aspartate(1-) + GTP + IMP → N6-(1,2-Dicarboxyethyl)-AMP + GDP + 2 H+ + phosphate | cytosol | 6.3.4.4 | 435591.18.peg.3858 | -
AMP nucleosidase | AMP + H2O → Adenine + alpha-D-Ribose 5-phosphate | cytosol | 3.2.2.4 | 435591.18.peg.1145 | -
adenine deaminase | Adenine + H2O + H+ → Hypoxanthine + Ammonium | cytosol | 3.5.4.2 | 435591.18.peg.3000 | -
Purine-Nucleoside Phosphorylase (Adenosine) | Adenosine + phosphate ⇌ Adenine + alpha-D-Ribose 1-phosphate | cytosol | 2.4.2.1 | 435591.18.peg.1117 or 435591.18.peg.2150 | -
Purine-Nucleoside Phosphorylase (Xanthosine) | phosphate + xanthosine ⇌ alpha-D-Ribose 1-phosphate + Xanthine | cytosol | 2.4.2.-, 2.4.2.1 | 435591.18.peg.1117 or 435591.18.peg.2150 | -
3, 5-Bisphosphate Nucleotidase | H2O + adenosine 3,5-bismonophosphate(4-) → AMP + phosphate | cytosol | 3.1.3.7, 3.1.3.97 | 435591.18.peg.797 | -
ATPcytidine 5-Phosphotransferase | ATP + Cytidine → ADP + CMP + H+ | cytosol | 2.7.1.213, 2.7.1.48 | 435591.18.peg.3200 or 435591.18.peg.820 | -
cytidine kinase (GTP) | Cytidine + GTP → CMP + GDP + H+ | cytosol | 2.7.1.213, 2.7.1.48 | 435591.18.peg.3200 or 435591.18.peg.820 | -
Cytidylate Kinase (CMP) | ATP + CMP ⇌ ADP + CDP | cytosol | 2.7.4.14, 2.7.4.25 | 435591.18.peg.1654 or 435591.18.peg.3809 | -
adenylate kinase (CTP) | AMP + CTP ⇌ ADP + CDP | cytosol | - | 435591.18.peg.1930 | -
Nucleoside-Diphosphate Kinase (ATP:CDP) | ATP + CDP ⇌ ADP + CTP | cytosol | 2.7.4.6 | 435591.18.peg.1610 | -
ribonucleoside-triphosphate reductase (CTP) | CTP + Reduced thioredoxin → dCTP + H2O + Oxidized thioredoxin | cytosol | 1.17.4.2 | 435591.18.peg.3464 | -
adenylate kinase (dCTP) | AMP + dCTP ⇌ ADP + dCDP | cytosol | - | 435591.18.peg.1930 | -
Cytidylate Kinase (dCMP) | ATP + dCMP ⇌ ADP + dCDP | cytosol | 2.7.4.13, 2.7.4.14, 2.7.4.25 | 435591.18.peg.1654 or 435591.18.peg.3809 | -
Nucleoside-Diphosphate Kinase (ATP:dCDP) | ATP + dCDP ⇌ ADP + dCTP | cytosol | 2.7.4.6 | 435591.18.peg.1610 | -
Deoxyguanylate Kinase (dGMP:ATP) | ATP + dGMP ⇌ ADP + dGDP | cytosol | 2.7.4.12, 2.7.4.13, 2.7.4.8 | 435591.18.peg.153 | -
adenylate kinase (dGTP) | AMP + dGTP ⇌ ADP + dGDP | cytosol | - | 435591.18.peg.1930 | -
Nucleoside-Diphosphate Kinase (ATP:dGDP) | ATP + dGDP ⇌ ADP + dGTP | cytosol | 2.7.4.6 | 435591.18.peg.1610 | -
Deoxyuridine Kinase (ATP:Deoxyuridine) | ATP + Deoxyuridine → ADP + dUMP + H+ | cytosol | 2.7.1.145, 2.7.1.21 | 435591.18.peg.710 | -
Thymidylate Synthase | dUMP + 5,10-Methylenetetrahydrofolate → 7,8-Dihydrofolate + dTMP | cytosol | 2.1.1.45 | 435591.18.peg.3819 | -
DTMP Kinase | ATP + dTMP → ADP + dTDP | cytosol | 2.7.4.12, 2.7.4.13, 2.7.4.9 | - | -
adenylate kinase (dTTP) | AMP + dTTP ⇌ ADP + dTDP | cytosol | - | 435591.18.peg.1930 | -
Nucleoside-Diphosphate Kinase (ATP:dTDP) | ATP + dTDP ⇌ ADP + dTTP | cytosol | 2.7.4.6 | 435591.18.peg.1610 | -
ATP:dUMP Phosphotransferase | ATP + dUMP ⇌ ADP + dUDP | cytosol | - | 435591.18.peg.3426 | -
adenylate kinase (dUTP) | AMP + dUTP ⇌ ADP + dUDP | cytosol | - | 435591.18.peg.1930 | -
Nucleoside-Diphosphate Kinase (ATP:dUDP) | ATP + dUDP ⇌ ADP + dUTP | cytosol | 2.7.4.6 | 435591.18.peg.1610 | -
Deoxyuridine Phosphorylase | Deoxyuridine + phosphate ⇌ 2-Deoxy-D-ribose 1-phosphate + uracil | cytosol | 2.4.2.1, 2.4.2.2, 2.4.2.3 | 435591.18.peg.1117 or 435591.18.peg.2150 | -
IMP Dehydrogenase | H2O + IMP + NAD+ → H+ + NADH + Xanthosine 5-phosphate | cytosol | 1.1.1.205 | 435591.18.peg.2431 or 435591.13.peg.85 | -
GMP Synthase | ATP + L-glutamine + H2O + Xanthosine 5-phosphate → AMP + L-glutamate(1-) + GMP + 2 H+ + Diphosphate | cytosol | 6.3.5.2 | 435591.18.peg.1508 or 435591.18.peg.1864 or 435591.18.peg.1865 | -
Guanylate Kinase (GMP:ATP) | ATP + GMP ⇌ ADP + GDP | cytosol | 2.7.4.8 | 435591.18.peg.153 | -
guanylate kinase (GMPdATP) | dATP + GMP ⇌ dADP + GDP | cytosol | 2.7.4.8 | 435591.18.peg.153 | -
adenylate kinase (dATP) | AMP + dATP ⇌ ADP + dADP | cytosol | - | 435591.18.peg.1930 | -
Nucleoside-Diphosphate Kinase (ATP:dADP) | ATP + dADP ⇌ ADP + dATP | cytosol | 2.7.4.6 | 435591.18.peg.1610 | -
ATP:AMP Phosphotransferase Ec:2.7.4.11 | ATP + dAMP(2-) ⇌ ADP + dADP | cytosol | - | 435591.18.peg.1930 | -
5-Nucleotidase (GMP) | GMP + H2O → Guanosine + phosphate | cytosol | 3.1.3.5 | 435591.18.peg.1470 or 435591.18.peg.1831 | -
Guanosine ribohydrolase | Guanosine + H2O → Guanine + D-ribose | cytosol | 3.2.2.1, 3.2.2.8 | 435591.18.peg.1694 | -
5-Nucleotidase (XMP) | H2O + Xanthosine 5-phosphate → phosphate + xanthosine | cytosol | 3.1.3.5 | 435591.18.peg.1470 or 435591.18.peg.1831 | -
Xanthosine hydrolase | H2O + xanthosine → D-ribose + Xanthine | cytosol | 3.2.2.1 | 435591.18.peg.1694 | -
Inosine hydrolase | H2O + Inosine → Hypoxanthine + D-ribose | cytosol | 3.2.2.1, 3.2.2.2, 3.2.2.8 | 435591.18.peg.1694 | -
Nucleoside-Diphosphate Kinase (ATP:GDP) | ATP + GDP ⇌ ADP + GTP | cytosol | 2.7.4.6 | 435591.18.peg.1610 | -
Nucleoside-Diphosphate Kinase (ATP:UDP) | ATP + UDP ⇌ ADP + UTP | cytosol | 2.7.4.6 | 435591.18.peg.1610 | -
CTP Synthase (NH3) | ATP + Ammonium + UTP → ADP + CTP + 2 H+ + phosphate | cytosol | 6.3.4.2 | 435591.18.peg.517 | -
UTPcytidine 5-phosphotransferase | Cytidine + UTP → CMP + H+ + UDP | cytosol | - | 435591.18.peg.3200 or 435591.18.peg.820 | -
ribonucleoside-triphosphate reductase (UTP) | Reduced thioredoxin + UTP → dUTP + H2O + Oxidized thioredoxin | cytosol | 1.17.4.2 | 435591.18.peg.3464 | -
Uridine triphosphate:AMP phosphotransferase | AMP + UTP ⇌ ADP + UDP | cytosol | - | 435591.18.peg.1930 | -
5-Nucleotidase (dAMP) | dAMP(2-) + H2O → 2-deoxyadenosine + phosphate | cytosol | 3.1.3.5, 3.1.3.89 | 435591.18.peg.1470 or 435591.18.peg.1831 | -
5-Nucleotidase (AMP) | AMP + H2O → Adenosine + phosphate | cytosol | 3.1.3.5 | 435591.18.peg.1470 or 435591.18.peg.1831 | -
5-Nucleotidase (dGMP) | dGMP + H2O → Deoxyguanosine + phosphate | cytosol | 3.1.3.5, 3.1.3.89 | 435591.18.peg.1470 or 435591.18.peg.1831 | -
guanosine-3,5-bis(diphosphate) 3-diphosphatase | H2O + Guanosine 3,5-bis(diphosphate) → GDP + Diphosphate | cytosol | 3.1.7.2 | 435591.18.peg.2586 | -
ribonucleoside-triphosphate reductase (ATP) | ATP + Reduced thioredoxin → dATP + H2O + Oxidized thioredoxin | cytosol | 1.17.4.2 | 435591.18.peg.3464 | -
ribonucleoside-triphosphate reductase (GTP) | GTP + Reduced thioredoxin → dGTP + H2O + Oxidized thioredoxin | cytosol | 1.17.4.2 | 435591.18.peg.3464 | -
Sulfate Adenylyltransferase | ATP + H+ + sulfate → 5-adenylyl sulfate(2-) + Diphosphate | cytosol | 2.7.7.4 | 435591.18.peg.800 or 435591.18.peg.801 | -
Adenylyl-Sulfate Kinase | 5-adenylyl sulfate(2-) + ATP → ADP + H+ + Phosphoadenosine phosphosulfate | cytosol | 2.7.1.25 | 435591.18.peg.799 | -
Thymidine Kinase (ATP:Thymidine) | ATP + Thymidine → ADP + dTMP + H+ | cytosol | 2.7.1.145, 2.7.1.21 | 435591.18.peg.710 | -
UMP Kinase | ATP + UMP ⇌ ADP + UDP | cytosol | 2.7.4.14, 2.7.4.22, 2.7.4.4 | 435591.18.peg.3426 | -
ITPcytidine 5-phosphotransferase | Cytidine + ITP(3-) → CMP + H+ + IDP(3-) | cytosol | - | 435591.18.peg.1654 or 435591.18.peg.3809 | -
Nucleoside-Diphosphate Kinase (ATP:IDP) | ATP + IDP(3-) ⇌ ADP + ITP(3-) | cytosol | 2.7.4.6 | 435591.18.peg.1610 | -

Genes: 435591.18.peg.1922, 435591.18.peg.1470, 435591.18.peg.1831, 435591.18.peg.3000, 435591.18.peg.1930, 435591.18.peg.1013, 435591.18.peg.1016, 435591.18.peg.1014, 435591.18.peg.1015, 435591.18.peg.799, 435591.18.peg.3858, 435591.18.peg.1145, 435591.18.peg.797, 435591.18.peg.517, 435591.18.peg.3200, 435591.18.peg.820, 435591.18.peg.1654, 435591.18.peg.3809, 435591.18.peg.153, 435591.18.peg.710, 435591.18.peg.1117, 435591.18.peg.2150, 435591.18.peg.1508, 435591.18.peg.1864, 435591.18.peg.1865, 435591.18.peg.1694, 435591.18.peg.2431, 435591.13.peg.85, 435591.18.peg.1610, 435591.18.peg.2586, 435591.18.peg.3464, 435591.18.peg.800, 435591.18.peg.801, 435591.18.peg.3819, 435591.18.peg.3426